Fatty acid oxidation in Homo sapiens (part 2 of 3)
Subsystem of blankName (saracardoso/Metabolic_Models), a genome-scale metabolic model of Homo sapiens. It holds 455 reactions and 65 genes.

reaction | equation | compartment | EC | gene rule | PMID
Fatty Acid Beta Oxidation (C16:3->C16:4), Mitochondrial | FAD + 4,7,10-Hexadecatrienoyl Coenzyme A -> FADH2 + 2,4,7,10-Hexadecatetraenoyl Coenzyme A | mitochondria | - | ACADVL | 17374501
Fatty Acid Beta Oxidation (C16:4->C16:3), Mitochondrial | H+ + NADPH + 2,4,7,10-Hexadecatetraenoyl Coenzyme A -> NADP+ + 3,7,10-Hexadecatrienoyl Coenzyme A | mitochondria | - | DECR1 | 7818482
Isomerization (C16:3), Mitochondrial | 3,7,10-Hexadecatrienoyl Coenzyme A -> 2,7,10-Hexadecatrienoyl Coenzyme A | mitochondria | - | ECI1 | 15351645
Fatty Acid Beta Oxidation (C16:3->C14:2), Mitochondrial | CoA + H2O + NAD+ + 2,7,10-Hexadecatrienoyl Coenzyme A -> acetyl-CoA + H+ + NADH + 5,8-Tetradecadienoyl Coenzyme A | mitochondria | - | HADHA and HADHB | 20195903, 20490924, 17143551
Fatty Acid Beta Oxidation (C14:2->C12:2), Mitochondrial | CoA + FAD + H2O + NAD+ + 5,8-Tetradecadienoyl Coenzyme A -> acetyl-CoA + FADH2 + H+ + NADH + 3,6-Dodecadienoyl Coenzyme A | mitochondria | - | ACADVL and HADHA and HADHB | 20195903, 20490924, 17143551
Isomerization (C12:2), Mitochondrial | 3,6-Dodecadienoyl Coenzyme A -> 2,6-Dodecadienoyl Coenzyme A | mitochondria | - | ECI1 | 15351645
Fatty Acid Beta Oxidation (C12:2->C10:1), Mitochondrial | CoA + H2O + NAD+ + 2,6-Dodecadienoyl Coenzyme A -> 4-cis-decenoyl-CoA + acetyl-CoA + H+ + NADH | mitochondria | - | ECHS1 and HADH and ACAA2 | 20195903, 20490924, 17143551
Acyl Coenzyme A Oxidase | 4-cis-decenoyl-CoA + O2 -> 2-trans-4-cis-decadienoyl-CoA + H2O2 | mitochondria | 1.3.3.6 | ACOX1 | 11356164, 7775433 Closed in the default model.
Reduction (C10:2->C10:1), Mitochondrial | 2-trans-4-cis-decadienoyl-CoA + H+ + NADPH -> NADP+ + trans-3-decenoyl-CoA | mitochondria | - | DECR1 | 7818482 Closed in the default model.
Beta Oxidation Fatty Acid | (8Z,11Z,14Z,17Z)-eicosatetraenoyl-CoA + CoA + FAD + H2O + NAD+ -> (6Z,9Z,12Z,15Z)-octadecatetraenoyl-CoA + acetyl-CoA + FADH2 + H+ + NADH | mitochondria | 4.2.1.74 | ACADM or ACADS | - Closed in the default model.
Beta Oxidation of Fatty Acid | (6Z,9Z,12Z,15Z)-octadecatetraenoyl-CoA + 5 CoA + FAD + 5 H2O + 5 NAD+ -> 5 acetyl-CoA + FADH2 + 5 H+ + 5 NADH + octanoyl-CoA | mitochondria | 4.2.1.74 | ACADM or ACADS | - Closed in the default model.
Fatty Acid Beta Oxidation (C18:4->C16:4), Mitochondrial | (6Z,9Z,12Z,15Z)-octadecatetraenoyl-CoA + CoA + FAD + H2O + NAD+ -> acetyl-CoA + FADH2 + H+ + NADH + 4,7,10,13-Hexadecatetraenoyl Coenzyme A | mitochondria | - | ACADVL and HADHA and HADHB | 20195903, 20490924, 17143551
Fatty Acid Beta Oxidation (C16:4->C16:5), Mitochondrial | FAD + 4,7,10,13-Hexadecatetraenoyl Coenzyme A -> FADH2 + 2,4,7,10,13-Hexadecapentaenoyl Coenzyme A | mitochondria | - | ACADVL | 17374501
Fatty Acid Beta Oxidation (C16:5->C16:4), Mitochondrial | H+ + NADPH + 2,4,7,10,13-Hexadecapentaenoyl Coenzyme A -> NADP+ + 3,7,10,13-Hexadecatetraenoyl Coenzyme A | mitochondria | - | DECR1 | 7818482
Isomerization (C16:4), Mitochondrial | 3,7,10,13-Hexadecatetraenoyl Coenzyme A -> 2,7,10,13-Hexadecatetraenoyl Coenzyme A | mitochondria | - | ECI1 | 15351645
Fatty Acid Beta Oxidation (C16:4->C14:3), Mitochondrial | CoA + H2O + NAD+ + 2,7,10,13-Hexadecatetraenoyl Coenzyme A -> acetyl-CoA + H+ + NADH + 5,8,11-Tetradecatrienoyl Coenzyme A | mitochondria | - | HADHA and HADHB | 20195903, 20490924, 17143551
Beta Oxidation of Long Chain Fatty Acid | (7Z,10Z,13Z,16Z)-docosatetraenoyl-CoA + CoA + FAD + H2O + NAD+ -> acetyl-CoA + arachidonyl-CoA + FADH2 + H+ + NADH | mitochondria | 4.2.1.74 | ACADM or ACADS | - Closed in the default model.
Beta Oxidation of Long Chain Fatty Acid | arachidonyl-CoA + 9 CoA + 5 FAD + 9 H2O + 9 NAD+ -> 10 acetyl-CoA + 5 FADH2 + 9 H+ + 9 NADH | mitochondria | 1.3.99.3 | ACADM or ACADS | 2565344, 3035565 Closed in the default model.
Beta Oxidation of Long Chain Fatty Acid | (4Z,7Z,10Z,13Z,16Z)-docosapentaenoyl-CoA + CoA + H2O + NAD+ + O2 -> (5Z,8Z,11Z,14Z,17Z)-eicosapentaenoyl-CoA + acetyl-CoA + H+ + H2O2 + NADH | mitochondria | 4.2.1.74 | ACADM or ACADS | - Closed in the default model.
Beta Oxidation of Fatty Acid | (5Z,8Z,11Z,14Z,17Z)-eicosapentaenoyl-CoA + CoA + H2O + NAD+ -> (6Z,9Z,12Z,15Z)-octadecatetraenoyl-CoA + acetyl-CoA + H+ + NADH | mitochondria | 4.2.1.74 | ACADM or ACADS | -
Beta Oxidation of Long Chain Fatty Acid | (4Z,7Z,10Z,13Z,16Z,19Z)-docosahexaenoyl-CoA + CoA + H2O + NAD+ -> (5Z,8Z,11Z,14Z,17Z)-eicosapentaenoyl-CoA + acetyl-CoA + H+ + NADH | mitochondria | 4.2.1.74 | ACADM or ACADS | 2565344, 3035565
Beta Oxidation of Long Chain Fatty Acid | (15Z)-tetracosenoyl-CoA + 3 CoA + 3 H2O + 3 NAD+ + 3 O2 -> 3 acetyl-CoA + 3 H+ + 3 H2O2 + 3 NADH + oleoyl-CoA | peroxisome | 4.2.1.74 | (ACAA1 and HSD17B4 and ACOX1) or (ACAA1 and EHHADH and ACOX1) | - Closed in the default model.
Acetyl Coenzyme A C-Acyltransferase | 3-oxo-all-cis-6,9,12,15,18-tetracosapentaenoyl-CoA + CoA + 2 H+ <-> acetyl-CoA + (7Z,10Z,13Z,16Z)-docosatetraenoyl-CoA | peroxisome | 2.3.1.16 | ACAA1 | 11734209
Beta Oxidation of Long Chain Fatty Acid | CoA + H2O + NAD+ + O2 + (7Z,10Z,13Z,16Z)-docosatetraenoyl-CoA -> acetyl-CoA + arachidonyl-CoA + H+ + H2O2 + NADH | peroxisome | 4.2.1.74 | (ACAA1 and HSD17B4 and ACOX1) or (ACAA1 and EHHADH and ACOX1) | - Closed in the default model.
Palmitoyl Coenzyme A:L-Carnitine O-Palmitoyltransferase | arachidonyl-CoA + L-carnitine -> CoA + arachidonyl-carnitine | peroxisome | 2.3.1.21 | CPT1A and CPT2 | 1735445, 1988962, 2355017, 6361812, 7892212 Closed in the default model.
Beta Oxidation of Long Chain Fatty Acid | (9Z,12Z,15Z,18Z)-tetracosatetraenoyl-CoA + CoA + H2O + NAD+ + O2 -> acetyl-CoA + H+ + H2O2 + NADH + (7Z,10Z,13Z,16Z)-docosatetraenoyl-CoA | peroxisome | 4.2.1.74 | (ACAA1 and HSD17B4 and ACOX1) or (ACAA1 and EHHADH and ACOX1) | - Closed in the default model.
Beta Oxidation of Long Chain Fatty Acid | (9Z,12Z,15Z,18Z,21Z)-tetracosapentaenoyl-CoA + CoA + H2O + NAD+ + O2 -> acetyl-CoA + H+ + H2O2 + NADH + (7Z,10Z,13Z,16Z,19Z)-docosapentaenoyl-CoA | peroxisome | 4.2.1.74 | (ACAA1 and HSD17B4 and ACOX1) or (ACAA1 and EHHADH and ACOX1) | - Closed in the default model.
Beta Oxidation of Long Chain Fatty Acid | (6Z,9Z,12Z,15Z,18Z)-tetracosapentaenoyl-CoA + CoA + H2O + NAD+ + O2 -> (4Z,7Z,10Z,13Z,16Z)-docosapentaenoyl-CoA + acetyl-CoA + H+ + H2O2 + NADH | peroxisome | 4.2.1.74 | (ACAA1 and HSD17B4 and ACOX1) or (ACAA1 and EHHADH and ACOX1) | - Closed in the default model.
Beta Oxidation of Long Chain Fatty Acid | (4Z,7Z,10Z,13Z,16Z)-docosapentaenoyl-CoA + CoA + H2O + NAD+ + O2 -> acetyl-CoA + H+ + H2O2 + NADH + (5Z,8Z,11Z,14Z,17Z)-eicosapentaenoyl-CoA | peroxisome | 4.2.1.74 | (ACAA1 and HSD17B4 and ACOX1) or (ACAA1 and EHHADH and ACOX1) | -
Beta Oxidation of Long Chain Fatty Acid | CoA + H2O + NAD+ + (5Z,8Z,11Z,14Z,17Z)-eicosapentaenoyl-CoA -> acetyl-CoA + H+ + NADH + (6Z,9Z,12Z,15Z)-octadecatetraenoyl-CoA | peroxisome | 4.2.1.74 | (ACAA1 and EHHADH and ACOX1) or (ACAA1 and HSD17B4 and ACOX1) | - Closed in the default model.
Beta Oxidation of Long Chain Fatty Acid | 5 CoA + 5 H2O + 5 NAD+ + O2 + (6Z,9Z,12Z,15Z)-octadecatetraenoyl-CoA -> 5 acetyl-CoA + 5 H+ + H2O2 + 5 NADH + octanoyl-CoA | peroxisome | 4.2.1.74 | (ACAA1 and HSD17B4 and ACOX1) or (ACAA1 and EHHADH and ACOX1) | - Closed in the default model.
Fatty Acid Beta Oxidation (C8->C6), Peroxisomal | CoA + H2O + NAD+ + O2 + octanoyl-CoA -> acetyl-CoA + H+ + H2O2 + hexanoyl-CoA + NADH | peroxisome | - | ACAA1 and EHHADH and HSD17B4 and ACOX1 | 11411544 Closed in the default model.
Fatty Acid Beta Oxidation (C6->C4), Peroxisomal | CoA + H2O + hexanoyl-CoA + NAD+ + O2 -> acetyl-CoA + butyryl-CoA + H+ + H2O2 + NADH | peroxisome | - | ACAA1 and EHHADH and HSD17B4 and ACOX1 | 11356164 Closed in the default model.
Acylcoa Hydrolase, Peroxisome | H2O + hexanoyl-CoA -> CoA + H+ + Hexanoate (N-C6:0) | peroxisome | - | - | - Closed in the default model.
Fatty Acid Beta Oxidation (C18:4->C16:4), Peroxisomal | CoA + H2O + NAD+ + O2 + (6Z,9Z,12Z,15Z)-octadecatetraenoyl-CoA -> acetyl-CoA + H+ + H2O2 + NADH + 4,7,10,13-Hexadecatetraenoyl Coenzyme A | peroxisome | - | ACAA1 and EHHADH and HSD17B4 and ACOX1 | 20558530 Closed in the default model.
Fatty Acid Beta Oxidation (C16:4->C16:5), Peroxisomal | O2 + 4,7,10,13-Hexadecatetraenoyl Coenzyme A -> H2O2 + 2,4,7,10,13-Hexadecapentaenoyl Coenzyme A | peroxisome | - | ACOX1 | 18536048, 17458872 Closed in the default model.
Fatty Acid Beta Oxidation (C16:5->C16:4), Peroxisomal | H+ + NADPH + 2,4,7,10,13-Hexadecapentaenoyl Coenzyme A -> NADP+ + 3,7,10,13-Hexadecatetraenoyl Coenzyme A | peroxisome | - | DECR2 | 11514237 Closed in the default model.
Isomerization (C16:4), Peroxisomal | 3,7,10,13-Hexadecatetraenoyl Coenzyme A -> 2,7,10,13-Hexadecatetraenoyl Coenzyme A | peroxisome | - | EHHADH or ECI2 | 1495956, 2303409, 10419495, 3582650 Closed in the default model.
Fatty Acid Beta Oxidation (C16:4->C14:3), Peroxisomal | CoA + H2O + NAD+ + 2,7,10,13-Hexadecatetraenoyl Coenzyme A -> acetyl-CoA + H+ + NADH + 5,8,11-Tetradecatrienoyl Coenzyme A | peroxisome | - | ACAA1 and EHHADH and HSD17B4 | 7876265, 20558530 Closed in the default model.
Fatty Acid Beta Oxidation (C14:3->C12:3), Peroxisomal | CoA + H2O + NAD+ + O2 + 5,8,11-Tetradecatrienoyl Coenzyme A -> acetyl-CoA + H+ + H2O2 + NADH + 3,6,9-Dodecatrienoyl Coenzyme A | peroxisome | - | ACAA1 and EHHADH and HSD17B4 and ACOX1 | 20558530 Closed in the default model.
Isomerization (C12:3), Peroxisomal | 3,6,9-Dodecatrienoyl Coenzyme A -> 2,6,9-Dodecatrienoyl Coenzyme A | peroxisome | - | EHHADH or ECI2 | 1495956, 2303409, 10419495, 3582650 Closed in the default model.
Fatty Acid Beta Oxidation (C12:3->C10:2), Peroxisomal | CoA + H2O + NAD+ + 2,6,9-Dodecatrienoyl Coenzyme A -> acetyl-CoA + H+ + NADH + 4,7-Decadienoyl Coenzyme A | peroxisome | - | ACAA1 and EHHADH and HSD17B4 | 20558530, 20064629 Closed in the default model.
Fatty Acid Beta Oxidation (C10:2->C10:3), Peroxisomal | O2 + 4,7-Decadienoyl Coenzyme A -> H2O2 + 2,4,7-Decatrienoyl Coenzyme A | peroxisome | - | ACOX1 | 18536048, 17458872 Closed in the default model.
Fatty Acid Beta Oxidation (C10:3->C10:2), Peroxisomal | H+ + NADPH + 2,4,7-Decatrienoyl Coenzyme A -> NADP+ + 3,7-Decadienoyl Coenzyme A | peroxisome | - | DECR2 | 11514237 Closed in the default model.
Isomerization (C10:2), Peroxisomal | 3,7-Decadienoyl Coenzyme A -> 2,7-Decadienoyl Coenzyme A | peroxisome | - | EHHADH or ECI2 | 1495956, 2303409, 10419495, 3582650 Closed in the default model.
Fatty Acid Beta Oxidation (C10:2->C8:1), Peroxisomal | CoA + H2O + NAD+ + 2,7-Decadienoyl Coenzyme A -> acetyl-CoA + H+ + NADH + 5-Octenoyl Coenzyme A | peroxisome | - | ACAA1 and EHHADH and HSD17B4 | 20558530 Closed in the default model.
Fatty Acid Beta Oxidation (C8:1->C6:1), Peroxisomal | CoA + H2O + NAD+ + O2 + 5-Octenoyl Coenzyme A -> acetyl-CoA + H+ + H2O2 + NADH + 3-Hexenoyl Coenzyme A | peroxisome | - | ACAA1 and EHHADH and HSD17B4 and ACOX1 | 20558530 Closed in the default model.
Isomerization (C6:1), Peroxisomal | 3-Hexenoyl Coenzyme A -> (2E)-hexenoyl-CoA | peroxisome | - | EHHADH or ECI2 | 1495956, 2303409, 10419495, 3582650 Closed in the default model.
Fatty Acid Beta Oxidation (C6:1->C4:0), Peroxisomal | (2E)-hexenoyl-CoA + CoA + H2O + NAD+ -> acetyl-CoA + butyryl-CoA + H+ + NADH | peroxisome | - | ACAA1 and EHHADH and HSD17B4 | 20064629 Closed in the default model.
Fatty Acid Beta Oxidation (C22:5->C22:6), Peroxisomal | (4Z,7Z,10Z,13Z,16Z)-docosapentaenoyl-CoA + O2 -> H2O2 + 2,4,7,10,13,16-Docosahexenoyl Coenzyme A | peroxisome | - | ACOX1 | 18536048, 17458872 Closed in the default model.
Fatty Acid Beta Oxidation (C22:6->C22:5), Peroxisomal | H+ + NADPH + 2,4,7,10,13,16-Docosahexenoyl Coenzyme A -> NADP+ + 3,7,10,13,16-Docosapentenoyl Coenzyme A | peroxisome | - | DECR2 | 11514237 Closed in the default model.
Isomerization (C22:5), Peroxisomal | 3,7,10,13,16-Docosapentenoyl Coenzyme A -> 2,7,10,13,16-Docosapentenoyl Coenzyme A | peroxisome | - | EHHADH or ECI2 | 1495956, 2303409, 10419495, 3582650 Closed in the default model.
Fatty Acid Beta Oxidation (C22:5->C20:4), Peroxisomal | CoA + H2O + NAD+ + 2,7,10,13,16-Docosapentenoyl Coenzyme A -> acetyl-CoA + H+ + NADH + 5,8,11,14-Eicosatetraenoyl Coenzyme A | peroxisome | - | ACAA1 and EHHADH and HSD17B4 | 20064629 Closed in the default model.
Fatty Acid Beta Oxidation (C20:4->C20:5), Peroxisomal | O2 + 5,8,11,14-Eicosatetraenoyl Coenzyme A -> H2O2 + 2,5,8,11,14-Eicosapentaenoyl Coenzyme A | peroxisome | - | ACOX1 | 18536048, 17458872 Closed in the default model.
Fatty Acid Beta Oxidation (C20:5->C18:4), Peroxisomal | CoA + H2O + NAD+ + 2,5,8,11,14-Eicosapentaenoyl Coenzyme A -> acetyl-CoA + H+ + NADH + 3,6,9,12-Octadecatetraenoyl Coenzyme A | peroxisome | - | ACAA1 and EHHADH and HSD17B4 | 20064629 Closed in the default model.
Isomerization (C18:4), Peroxisomal | 3,6,9,12-Octadecatetraenoyl Coenzyme A -> 2,6,9,12-Octadecatetraenoyl Coenzyme A | peroxisome | - | EHHADH or ECI2 | 1495956, 2303409, 10419495, 3582650 Closed in the default model.
Fatty Acid Beta Oxidation (C18:4->C16:3), Peroxisomal | CoA + H2O + NAD+ + 2,6,9,12-Octadecatetraenoyl Coenzyme A -> acetyl-CoA + H+ + NADH + 4,7,10-Hexadecatrienoyl Coenzyme A | peroxisome | - | ACAA1 and EHHADH and HSD17B4 | 20064629 Closed in the default model.
Fatty Acid Beta Oxidation (C16:3->C16:4), Peroxisomal | O2 + 4,7,10-Hexadecatrienoyl Coenzyme A -> H2O2 + 2,4,7,10-Hexadecatetraenoyl Coenzyme A | peroxisome | - | ACOX1 | 18536048, 17458872 Closed in the default model.
Fatty Acid Beta Oxidation (C16:4->C16:3), Peroxisomal | H+ + NADPH + 2,4,7,10-Hexadecatetraenoyl Coenzyme A -> NADP+ + 3,7,10-Hexadecatrienoyl Coenzyme A | peroxisome | - | DECR2 | 11514237 Closed in the default model.
Isomerization (C16:3), Peroxisomal | 3,7,10-Hexadecatrienoyl Coenzyme A -> 2,7,10-Hexadecatrienoyl Coenzyme A | peroxisome | - | EHHADH or ECI2 | 1495956, 2303409, 10419495, 3582650 Closed in the default model.
Fatty Acid Beta Oxidation (C16:3->C14:2), Peroxisomal | CoA + H2O + NAD+ + 2,7,10-Hexadecatrienoyl Coenzyme A -> acetyl-CoA + H+ + NADH + 5,8-Tetradecadienoyl Coenzyme A | peroxisome | - | ACAA1 and EHHADH and HSD17B4 | 20558530 Closed in the default model.
Fatty Acid Beta Oxidation (C14:2->C12:2), Peroxisomal | CoA + H2O + NAD+ + O2 + 5,8-Tetradecadienoyl Coenzyme A -> acetyl-CoA + H+ + H2O2 + NADH + 3,6-Dodecadienoyl Coenzyme A | peroxisome | - | ACAA1 and EHHADH and HSD17B4 and ACOX1 | 20558530 Closed in the default model.
Isomerization (C12:2), Peroxisomal | 3,6-Dodecadienoyl Coenzyme A -> 2,6-Dodecadienoyl Coenzyme A | peroxisome | - | EHHADH or ECI2 | 1495956, 2303409, 10419495, 3582650 Closed in the default model.
Fatty Acid Beta Oxidation (C12:2->C10:1), Peroxisomal | CoA + H2O + NAD+ + 2,6-Dodecadienoyl Coenzyme A -> 4-cis-decenoyl-CoA + acetyl-CoA + H+ + NADH | peroxisome | - | ACAA1 and EHHADH and HSD17B4 | 20558530 Closed in the default model.
RE1519X | 4-cis-decenoyl-CoA + FAD -> 2-trans-4-cis-decadienoyl-CoA + FADH2 | peroxisome | 1.3.99.13 | ACOX3 or ACOX1 | 10407780, 11356167, 8973539 Closed in the default model.
Fatty Acid Beta Oxidation (C10:2->C10:1), Peroxisomal | 2-trans-4-cis-decadienoyl-CoA + H+ + NADPH -> NADP+ + trans-3-decenoyl-CoA | peroxisome | - | DECR2 | 11514237 Closed in the default model.
Fatty Acid Beta Oxidation (C10:1->C10:2), Peroxisomal | 4-cis-decenoyl-CoA + O2 -> 2-trans-4-cis-decadienoyl-CoA + H2O2 | peroxisome | - | ACOX1 | 18536048, 17458872 Closed in the default model.
Beta Oxidation of Long Chain Fatty Acid | (6Z,9Z,12Z,15Z,18Z,21Z)-tetracosahexaenoyl-CoA + CoA + H2O + NAD+ + O2 -> (4Z,7Z,10Z,13Z,16Z,19Z)-docosahexaenoyl-CoA + acetyl-CoA + H+ + H2O2 + NADH | peroxisome | 4.2.1.74 | (ACAA1 and HSD17B4 and ACOX1) or (ACAA1 and EHHADH and ACOX1) | - Closed in the default model.
Beta Oxidation of Long Chain Fatty Acid | (4Z,7Z,10Z,13Z,16Z,19Z)-docosahexaenoyl-CoA + CoA + H2O + NAD+ -> acetyl-CoA + H+ + NADH + (5Z,8Z,11Z,14Z,17Z)-eicosapentaenoyl-CoA | peroxisome | 4.2.1.74 | (ACAA1 and HSD17B4 and ACOX1) or (ACAA1 and EHHADH and ACOX1) | - Closed in the default model.
Beta Oxidation of Long Chain Fatty Acid | CoA + H2O + hexacosanoyl-CoA + NAD+ + O2 -> acetyl-CoA + H+ + H2O2 + NADH + tetracosanoyl-CoA | peroxisome | 4.2.1.74 | (ACAA1 and HSD17B4 and ACOX1) or (ACAA1 and EHHADH and ACOX1) | - Closed in the default model.
Beta Oxidation of Long Chain Fatty Acid | 2 CoA + 2 H2O + 2 NAD+ + 2 O2 + tetracosanoyl-CoA -> 2 acetyl-CoA + eicosanoyl-CoA + 2 H+ + 2 H2O2 + 2 NADH | peroxisome | 4.2.1.74 | (ACAA1 and HSD17B4 and ACOX1) or (ACAA1 and EHHADH and ACOX1) | - Closed in the default model.
Beta Oxidation of Long Chain Fatty Acid | CoA + eicosanoyl-CoA + H2O + NAD+ + O2 -> acetyl-CoA + H+ + H2O2 + NADH + stearoyl-CoA | peroxisome | 4.2.1.74 | (ACAA1 and HSD17B4 and ACOX1) or (ACAA1 and EHHADH and ACOX1) | - Closed in the default model.
Beta Oxidation of Long Chain Fatty Acid | CoA + H2O + NAD+ + O2 + stearoyl-CoA -> acetyl-CoA + H+ + H2O2 + NADH + palmitoyl-CoA | peroxisome | 2.3.1.16 | (ACAA1 and HSD17B4 and ACOX1) or (ACAA1 and EHHADH and ACOX1) | - Closed in the default model.
Beta Oxidation of Long Chain Fatty Acid | 4 CoA + 4 H2O + 4 NAD+ + 4 O2 + palmitoyl-CoA -> 4 acetyl-CoA + 4 H+ + 4 H2O2 + 4 NADH + octanoyl-CoA | peroxisome | 4.2.1.74 | (ACAA1 and HSD17B4 and ACOX1) or (ACAA1 and EHHADH and ACOX1) | - Closed in the default model.
Palmitoyl Coenzyme A:L-Carnitine O-Palmitoyltransferase | L-carnitine + palmitoyl-CoA -> CoA + L-palmitoylcarnitine | peroxisome | 2.3.1.21 | CPT1A and CPT2 | 1735445, 1988962, 2355017, 6361812, 7892212 Closed in the default model.
Fatty Acid Beta Oxidation (C16->C14), Peroxisomal | CoA + H2O + NAD+ + O2 + palmitoyl-CoA -> acetyl-CoA + H+ + H2O2 + myristoyl-CoA + NADH | peroxisome | - | ACAA1 and EHHADH and HSD17B4 and ACOX1 | 11411544, 7876265 Closed in the default model.
Fatty Acid Beta Oxidation (C14->C12), Peroxisomal | CoA + H2O + myristoyl-CoA + NAD+ + O2 -> acetyl-CoA + H+ + H2O2 + lauroyl-CoA + NADH | peroxisome | - | ACAA1 and EHHADH and HSD17B4 and ACOX1 | 11411544 Closed in the default model.
Fatty Acid Beta Oxidation (C12->C10), Peroxisomal | CoA + H2O + lauroyl-CoA + NAD+ + O2 -> acetyl-CoA + decanoyl-CoA + H+ + H2O2 + NADH | peroxisome | - | ACAA1 and EHHADH and HSD17B4 and ACOX1 | 11411544
Fatty Acid Beta Oxidation (C10->C8), Peroxisomal | CoA + decanoyl-CoA + H2O + NAD+ + O2 -> acetyl-CoA + H+ + H2O2 + NADH + octanoyl-CoA | peroxisome | - | ACAA1 and EHHADH and HSD17B4 and ACOX1 | 11411544
Fatty Acid Beta Oxidation (C24->C22), Peroxisomal | CoA + H2O + NAD+ + O2 + tetracosanoyl-CoA -> acetyl-CoA + docosanoyl-CoA + H+ + H2O2 + NADH | peroxisome | - | ACAA1 and EHHADH and HSD17B4 and ACOX1 | 2117919 Closed in the default model.
Fatty Acid Beta Oxidation (C22->C20), Peroxisomal | CoA + docosanoyl-CoA + H2O + NAD+ + O2 -> acetyl-CoA + eicosanoyl-CoA + H+ + H2O2 + NADH | peroxisome | - | ACAA1 and EHHADH and HSD17B4 and ACOX1 | 11124748 Closed in the default model.
Heptadecanoate Transport into the Mitochondria | heptadecanoylcarnitine [cytosol] -> heptadecanoylcarnitine [mitochondria] | several | 1.1.1.88 | SLC25A20 | 14598172 Closed in the default model.
Lecithin-Cholesterol Acyltransferase | cholesterol + PC-LD pool -> cholesterol-ester pool + 2-lysolecithin pool | extracellular | 2.3.1.43 | LCAT | 11435418, 11966470
Transport into the Mitochondria (Carnitine) | (6Z,9Z)-octadecadienoylcarnitine [cytosol] -> (6Z,9Z)-octadecadienoylcarnitine [mitochondria] | several | 4.4.1.5 | SLC25A20 | - Closed in the default model.
Transport into the Mitochondria (Carnitine) | linoleic-carnitine [cytosol] -> linoleic-carnitine [mitochondria] | several | - | SLC25A20 | - Closed in the default model.
Transport into the Mitochondria (Carnitine) | gamma-linolenoylcarnitine [cytosol] -> gamma-linolenoylcarnitine [mitochondria] | several | - | SLC25A20 | - Closed in the default model.
Transport into the Cytosol from Peroxisome (Carnitine) | O-propanoylcarnitine [peroxisome] -> O-propanoylcarnitine [cytosol] | several | - | - | 7654220 Closed in the default model.
Transport into the Mitochondria from Cytosol (Carnitine) | O-propanoylcarnitine [cytosol] <-> O-propanoylcarnitine [mitochondria] | several | - | SLC25A20 | 7654220
Pentadecanoate Transport into the Mitochondria | pentadecanoylcarnitine [cytosol] -> pentadecanoylcarnitine [mitochondria] | several | 4.2.1.17 | SLC25A20 | 14598172 Closed in the default model.
Transport into the Mitochondria (Carnitine) | (6Z,9Z,12Z,15Z)-octadecatetraenoylcarnitine [cytosol] -> (6Z,9Z,12Z,15Z)-octadecatetraenoylcarnitine [mitochondria] | several | 2.4.99.7 | SLC25A20 | - Closed in the default model.
Transport into the Mitochondria (Carnitine) | (9Z,12Z,15Z,18Z,21Z)-tetracosapentaenoylcarnitine [cytosol] -> (9Z,12Z,15Z,18Z,21Z)-tetracosapentaenoylcarnitine [mitochondria] | several | - | SLC25A20 | - Closed in the default model.
Carnitine Transferase | CoA + (9Z,12Z,15Z,18Z,21Z)-tetracosapentaenoylcarnitine -> L-carnitine + (9Z,12Z,15Z,18Z,21Z)-tetracosapentaenoyl-CoA | mitochondria | - | CPT2 | - Closed in the default model.
Transport into the Mitochondria (Carnitine) | (6Z,9Z,12Z,15Z,18Z)-tetracosapentaenoylcarnitine [cytosol] -> (6Z,9Z,12Z,15Z,18Z)-tetracosapentaenoylcarnitine [mitochondria] | several | 3.6.1.15 | SLC25A20 | - Closed in the default model.
Carnitine Transferase | CoA + (6Z,9Z,12Z,15Z,18Z)-tetracosapentaenoylcarnitine -> L-carnitine + (6Z,9Z,12Z,15Z,18Z)-tetracosapentaenoyl-CoA | mitochondria | - | CPT2 | - Closed in the default model.
Transport into the Mitochondria (Carnitine) | (9Z,12Z,15Z,18Z)-tetracosatetraenoylcarnitine [cytosol] -> (9Z,12Z,15Z,18Z)-tetracosatetraenoylcarnitine [mitochondria] | several | - | SLC25A20 | - Closed in the default model.
Carnitine Transferase | CoA + (9Z,12Z,15Z,18Z)-tetracosatetraenoylcarnitine -> L-carnitine + (9Z,12Z,15Z,18Z)-tetracosatetraenoyl-CoA | mitochondria | 3.6.1.15 | CPT2 | - Closed in the default model.
Transport into the Mitochondria (Carnitine) | (5Z,8Z,11Z,14Z,17Z)-eicosapentaenoylcarnitine [cytosol] <-> (5Z,8Z,11Z,14Z,17Z)-eicosapentaenoylcarnitine [mitochondria] | several | 1.11.1.7 | SLC25A20 | -
Transport into the Mitochondria (Carnitine) | tetradecenoylcarnitine(5) [cytosol] -> tetradecenoylcarnitine(5) [mitochondria] | several | 2.7.1.28 | SLC25A20 | - Closed in the default model.
Palmitoyl Coenzyme A:L-Carnitine O-Palmitoyltransferase | L-carnitine + linoleoyl-CoA -> CoA + linoleic-carnitine | peroxisome | 2.3.1.21 | CPT1A and CPT2 | 1735445, 1988962, 2355017, 6361812, 7892212 Closed in the default model.
Long-Chain-Fatty-Acid---Coa Ligase | ATP + CoA + palmitolate -> AMP + PPi + (2E)-hexadecenoyl-CoA | endoplasmic reticulum | 6.2.1.3 | ACSL4 or ACSL3 or ACSBG2 or SLC27A2 or ACSL1 or ACSL6 or ACSL5 | 8584017 Closed in the default model.
Long-Chain-Fatty-Acid---Coa Ligase | ATP + CoA + palmitolate -> AMP + PPi + (2E)-hexadecenoyl-CoA | cytosol | 6.2.1.3 | ACSL4 or ACSL3 or ACSBG2 or SLC27A2 or ACSL1 or ACSL6 or ACSL5 | 8584017 Closed in the default model.
Long-Chain-Fatty-Acid---Coa Ligase | ATP + CoA + 8 H+ + stearidonic acid -> AMP + PPi + stearoyl-CoA | endoplasmic reticulum | 6.2.1.3 | ACSL4 or ACSL3 or ACSBG2 or SLC27A2 or ACSL1 or ACSL6 or ACSL5 | 8584017 Closed in the default model.
Long-Chain-Fatty-Acid---Coa Ligase | ATP + CoA + linolenate -> AMP + gamma-linolenoyl-CoA + PPi | endoplasmic reticulum | 6.2.1.3 | ACSL4 or ACSL3 or ACSBG2 or SLC27A2 or ACSL1 or ACSL6 or ACSL5 | 8584017 Closed in the default model.
Long-Chain-Acyl Coenzyme A Dehydrogenase | 3-oxooleoyl-CoA + CoA -> acetyl-CoA + palmitoleoyl-CoA | mitochondria | 2.3.1.86 | (HADHB and ACAA2) or (ACAA1 and HADHB) | - Closed in the default model.
RE1516X | FAD + linoleoyl-CoA -> FADH2 + trans,cis,cis-2,9,12-octadecatrienoyl-CoA | peroxisome | 1.3.99.13 | ACOX3 or ACOX1 | 10407780, 11356167, 8973539 Closed in the default model.
RE1517X | cis,cis-palmito-7,10-dienoyl-CoA + FAD -> FADH2 + trans,cis,cis-2,7,10-hexadecatrienoyl-CoA | peroxisome | 1.3.99.13 | ACOX3 or ACOX1 | 10407780, 11356167, 8973539 Closed in the default model.
RE1518X | cis,cis-myristo-5,8-dienoyl-CoA + FAD -> FADH2 + trans-2-cis,cis-5,8-tetradecatrienoyl-CoA | peroxisome | 1.3.99.13 | ACOX3 or ACOX1 | 10407780, 11356167, 8973539 Closed in the default model.
Long-Chain-Fatty-Acid- Coenzyme A Ligase | ATP + CoA + palmitolate -> AMP + palmitoleoyl-CoA + PPi | mitochondria | 6.2.1.3 | ACSL4 or ACSL3 or ACSL1 or ACSL6 or ACSL5 | 10479480, 9784915
RE2913X | FAD + palmitoleoyl-CoA -> FADH2 + trans,cis-hexadeca-2,9-dienoyl-CoA | peroxisome | 1.3.99.3 | ACOX3 or ACOX1 | 1047780, 11135616, 8973539 Closed in the default model.
RE2914X | (7Z)-tetradecenoyl-CoA + FAD -> FADH2 + trans,cis-myristo-2,7-dienoyl-CoA | peroxisome | 1.3.99.3 | ACOX3 or ACOX1 | 1047780, 11135616, 8973539 Closed in the default model.
Acyl Coenzyme A Oxidase | cis,cis-myristo-5,8-dienoyl-CoA + O2 -> H2O2 + trans-2-cis,cis-5,8-tetradecatrienoyl-CoA | mitochondria | 1.3.3.6 | ACOX1 | 10407780, 7775433 Closed in the default model.
Dodecenoyl Coenzyme A Isomerase | trans-2-cis,cis-5,8-tetradecatrienoyl-CoA <-> (3E,5Z,8Z)-Tetradecatrienoyl Coenzyme A | mitochondria | 5.3.3.8 | EHHADH or ECI1 or ECI2 | 10407780, 7775433
RE3000M | (3E,5Z,8Z)-Tetradecatrienoyl Coenzyme A <-> Trans-2-Cis,Cis-4,8-Tetradecatrienoyl Coenzyme A | mitochondria | 2.3.1.16 | ECH1 | 10407780, 7775433
2,4-Dienoyl Coenzyme A Reductase (NADPH) | H+ + NADPH + Trans-2-Cis,Cis-4,8-Tetradecatrienoyl Coenzyme A <-> NADP+ + Trans-3-Cis-8-Tetradecadienoyl Coenzyme A | mitochondria | 1.3.1.34 | DECR1 | 10407780, 7775433
Dodecenoyl Coenzyme A Isomerase | Trans-2-Cis-8-Tetradecadienoyl Coenzyme A <-> Trans-3-Cis-8-Tetradecadienoyl Coenzyme A | mitochondria | 5.3.3.8 | EHHADH or ECI1 or ECI2 | 10407780, 7775433
Enoyl Coenzyme A Hydratase | H2O + Trans-2-Cis-8-Tetradecadienoyl Coenzyme A <-> (3S)-3-Hydroxy-Cis-8-Tetradecenoyl Coenzyme A | mitochondria | 4.2.1.17 | HADHA or EHHADH or ECHS1 or HADHB | 10407780, 7775433
3-Hydroxyacyl Coenzyme A Dehydrogenase | NAD+ + (3S)-3-Hydroxy-Cis-8-Tetradecenoyl Coenzyme A <-> H+ + NADH + 3-Oxo-Cis-8-Tetradecenoyl Coenzyme A | mitochondria | 1.1.1.35 | HSD17B10 or EHHADH or HSD17B4 or HADH | 10407780, 7775433
Phytanate- Coenzyme A Ligase | ATP + CoA + phytanic acid -> AMP + PPi + 3(S)-Phytanoyl Coenzyme A | peroxisome | 6.2.1.24 | SLC27A2 | 11356164 Closed in the default model.
Phytanoyl Coenzyme A Dioxygenase | AKG + O2 + 3(S)-Phytanoyl Coenzyme A -> CO2 + succinate + 3(S)-2-Hydroxyphytanoyl Coenzyme A | peroxisome | 1.14.11.18 | PHYH | 8954107 Closed in the default model.
RE3072X | 3(S)-2-Hydroxyphytanoyl Coenzyme A -> 2(S)-pristanal + formyl-CoA | peroxisome | 1.2.1.3 | HACL1 | 10468558 Closed in the default model.
Long-Chain-Aldehyde Dehydrogenase | 2(S)-pristanal + H2O + NAD+ -> 2 H+ + NADH + pristanic acid | peroxisome | 1.2.1.48 | - | 11356164, 9662422 Closed in the default model.
Long-Chain-Fatty-Acid- Coenzyme A Ligase | ATP + CoA + pristanic acid <-> (2S)-pristanoyl-CoA + AMP + PPi | peroxisome | 6.2.1.3 | ACSL4 or ACSL3 or SLC27A2 or ACSL1 or ACSL6 or ACSL5 | 11060359, 11356164
Fatty Acid Activation (C15), Peroxisomal | ATP + CoA + pristanic acid -> AMP + PPi + Pristanoyl Coenzyme A | peroxisome | - | SLC27A2 | 11591435, 10198260 Closed in the default model.
Peroxisomal Lumped Long Chain Fatty Acid Oxidation | 3 CoA + 3 H2O + 3 NAD+ + 2 O2 + Pristanoyl Coenzyme A -> acetyl-CoA + 5 H+ + 2 H2O2 + 3 NADH + 2 propanoyl-CoA + 4,8-Dimethylnonanoyl Coenzyme A | peroxisome | 3.1.4.17 | ACAA1 and ACOX3 and EHHADH and HSD17B4 | 11591435, 12814641, 15599942, 1679347, 7487879, 8188243 Closed in the default model.
Carnitine Dimethyl Nonanoyl Transferase, Revsible, Peroxisomal | L-carnitine + 4,8-Dimethylnonanoyl Coenzyme A -> CoA + 4,8-dimethylnonanoylcarnitine | peroxisome | 2.3.1.7 | CROT or CRAT | 15464416, 7829107 Closed in the default model.
Peroxisomal Acyl Coenzyme A Thioesterase | H2O + Pristanoyl Coenzyme A -> CoA + H+ + pristanic acid | peroxisome | - | ACOT2 | 10944470 Closed in the default model.
Fatty Acid Beta Oxidation (C15Br->C13Br), Peroxisomal | CoA + H2O + NAD+ + O2 + Pristanoyl Coenzyme A -> 4,8,12-trimethyltridecanoyl-CoA + H+ + H2O2 + NADH + propanoyl-CoA | peroxisome | - | ACAA1 and ACOX3 and EHHADH and HSD17B4 | 11591435 Closed in the default model.
Fatty Acid Beta Oxidation (C13Br->C11Br), Peroxisomal | 4,8,12-trimethyltridecanoyl-CoA + CoA + H2O + NAD+ + O2 -> acetyl-CoA + H+ + H2O2 + NADH + 2,6,10-Trimethyl Undecanoyl Coenzyme A | peroxisome | - | ACAA1 and ACOX3 and EHHADH and HSD17B4 | 11591435 Closed in the default model.
Fatty Acid Beta Oxidation (C11Br->C9Br), Peroxisomal | CoA + H2O + NAD+ + O2 + 2,6,10-Trimethyl Undecanoyl Coenzyme A -> H+ + H2O2 + NADH + propanoyl-CoA + 4,8-Dimethylnonanoyl Coenzyme A | peroxisome | - | ACAA1 and ACOX3 and EHHADH and HSD17B4 | 11591435 Closed in the default model.
RE3110R | (6Z,9Z,12Z,15Z)-octadecatetraenoyl-CoA + H+ + malonyl-CoA -> CO2 + CoA + 3-keto-eicosa-8,11,14,17-all-cis-tetraenoyl-CoA | endoplasmic reticulum | 3.3.2.9 | ELOVL5 or ELOVL1 or ELOVL6 or ELOVL2 | 10970790 Closed in the default model.
RE3112R | H+ + NADPH + 3-keto-eicosa-8,11,14,17-all-cis-tetraenoyl-CoA -> NADP+ + 3(S)-hydroxy-all-cis-8,11,14,17-eicosatetraenoyl-CoA | endoplasmic reticulum | 3.1.3.59 | ELOVL1 | 10970790 Closed in the default model.
RE3113R | 3(S)-hydroxy-all-cis-8,11,14,17-eicosatetraenoyl-CoA -> H2O + eicosa-(2E,8Z,11Z,14Z,17Z)-pentaenoyl-CoA | endoplasmic reticulum | - | ELOVL1 | 10970790 Closed in the default model.
RE3106R | H+ + NADPH + eicosa-(2E,8Z,11Z,14Z,17Z)-pentaenoyl-CoA -> (8Z,11Z,14Z,17Z)-eicosatetraenoyl-CoA + NADP+ | endoplasmic reticulum | - | ELOVL1 | 10970790 Closed in the default model.
RE3170R | (8Z,11Z,14Z,17Z)-eicosatetraenoyl-CoA + H+ + malonyl-CoA -> CO2 + CoA + 3-oxo-docosa-10,13,16,19-all-cis-tetraenoyl-CoA | endoplasmic reticulum | - | ELOVL5 or ELOVL1 or ELOVL6 or ELOVL2 | 10970790 Closed in the default model.
RE3171R | H+ + NADPH + 3-oxo-docosa-10,13,16,19-all-cis-tetraenoyl-CoA -> NADP+ + 3(S)-hydroxy-docosa-10,13,16,19-all-cis-tetraenoyl-CoA | endoplasmic reticulum | 6.2.1.3 | ELOVL1 | 10970790 Closed in the default model.
RE3172R | 3(S)-hydroxy-docosa-10,13,16,19-all-cis-tetraenoyl-CoA -> H2O + trans,cis,cis,cis,cis-2,10,13,16,19-docosapentaenoyl-CoA | endoplasmic reticulum | - | ELOVL1 | 10970790 Closed in the default model.
RE3169R | H+ + NADPH + trans,cis,cis,cis,cis-2,10,13,16,19-docosapentaenoyl-CoA -> 10,13,16,19-docosatetraenoyl-CoA + NADP+ | endoplasmic reticulum | 1.1.1.35 | ELOVL1 | 10970790 Closed in the default model.
RE3174R | 10,13,16,19-docosatetraenoyl-CoA + H+ + malonyl-CoA -> CO2 + CoA + 3-oxo-tetracosa-12,15,18,21-all-cis-tetraenoyl-CoA | endoplasmic reticulum | - | ELOVL5 or ELOVL1 or ELOVL6 or ELOVL2 | 10970790 Closed in the default model.
RE3175R | H+ + NADPH + 3-oxo-tetracosa-12,15,18,21-all-cis-tetraenoyl-CoA -> NADP+ + 3(S)-hydroxy-tetracosa-12,15,18,21-all-cis-tetraenoyl-CoA | endoplasmic reticulum | - | ELOVL1 | 10970790 Closed in the default model.
RE3176R | 3(S)-hydroxy-tetracosa-12,15,18,21-all-cis-tetraenoyl-CoA -> H2O + trans,cis,cis,cis,cis-2,12,15,18,21-tetracosapentaenoyl-CoA | endoplasmic reticulum | - | ELOVL1 | 10970790 Closed in the default model.
RE3173R | H+ + NADPH + trans,cis,cis,cis,cis-2,12,15,18,21-tetracosapentaenoyl-CoA -> 12,15,18,21-tetracosatetraenoyl-CoA + NADP+ | endoplasmic reticulum | - | ELOVL1 | 10970790 Closed in the default model.
RE3120R | (5Z,8Z,11Z,14Z,17Z)-eicosapentaenoyl-CoA + H+ + malonyl-CoA -> CO2 + CoA + 3-oxo-docosa-7,10,13,16,19-all-cis-pentaenoyl-CoA | endoplasmic reticulum | 1.2.1.48 | ELOVL5 or ELOVL1 or ELOVL6 or ELOVL2 | 10970790 Closed in the default model.